bin3.fa_assembly.RAST.mdl (vicru93/Community-scale-metabolic-modelling-in-AD): genome-scale metabolic model of an organism or community that the file does not name
File bin3.fa_assembly.RAST.mdl.xml in the GitHub repository vicru93/Community-scale-metabolic-modelling-in-AD.

The model has 784 reactions, 778 metabolites and 1185 genes. Metabolites by compartment: cytosol 699, extracellular space 79.
The model file names no subsystems; reactions are grouped by the subsystem or pathway that their identifiers have in BiGG, VMH, KEGG or MetaCyc, so a group may be only a fragment of its pathway.

Subsystems (reactions, genes):
- Exchange and demand reactions: 82, 0
- Reactions with no subsystem: 58, 138
- Purine metabolism: 48, 63
- Transport: 43, 69
- Porphyrin and chlorophyll metabolism: 32, 53
- Methane metabolism: 31, 72
- Pyrimidine metabolism: 30, 49
- Phenylalanine, tyrosine and tryptophan biosynthesis: 22, 42
- Glycolysis / Gluconeogenesis: 17, 46
- Arginine and proline metabolism: 17, 36
- Valine, leucine and isoleucine biosynthesis: 16, 22
- Glycerophospholipid metabolism: 15, 18
- Glycine, serine and threonine metabolism: 14, 30
- Lysine biosynthesis: 13, 17
- Nicotinate and nicotinamide metabolism: 13, 26
- Transport, Inner Membrane: 12, 28
- Alanine, aspartate and glutamate metabolism: 12, 32
- Cysteine and methionine metabolism: 12, 33
- Transport, extracellular: 11, 31
- Riboflavin metabolism: 11, 13
- Histidine metabolism: 11, 18
- Terpenoid backbone biosynthesis: 10, 14
- Pantothenate and CoA biosynthesis: 9, 12
- Folate biosynthesis: 8, 15
- One carbon pool by folate: 8, 10
- Citrate cycle (TCA cycle): 7, 18
- archaetidylserine and archaetidylethanolamine biosynthesis: 7, 15
- Inorganic Ion Transport and Metabolism: 6, 11
- Pyruvate metabolism: 6, 11
- molybdenum cofactor biosynthesis: 6, 12
- Transport, Outer Membrane Porin: 6, 7
- methanofuran biosynthesis: 6, 7
- Vitamin B6 metabolism: 5, 10
- Inositol phosphate metabolism: 5, 7
- Valine, leucine and isoleucine degradation: 5, 4
- Thiamine metabolism: 5, 7
- Propanoate metabolism: 5, 16
- Pentose and glucuronate interconversions: 4, 11
- Alternate Carbon Metabolism: 4, 12
- Lysine degradation: 4, 3
- Streptomycin biosynthesis: 4, 9
- Glyoxylate and dicarboxylate metabolism: 4, 10
- Pentose phosphate pathway: 4, 8
- Amino sugar and nucleotide sugar metabolism: 4, 5
- Fatty acid biosynthesis: 3, 5
- Fructose and mannose metabolism: 3, 5
- Glycerolipid metabolism: 3, 9
- Oxidative Phosphorylation: 3, 4
- Transport, Mitochondrial: 3, 10
- Biotin metabolism: 3, 3
- Galactose metabolism: 3, 10
- Nitrogen metabolism: 3, 10
- methyl-coenzyme M oxidation to CO2: 3, 6
- tetrahydromethanopterin biosynthesis: 3, 6
- Vitamins & Cofactor Biosynthesis: 3, 0
- Amino Acid Metabolism: 2, 4
- Sulfur metabolism: 2, 6
- Taurine and hypotaurine metabolism: 2, 4
- Phenylalanine metabolism: 2, 7
- Carbon fixation in photosynthetic organisms: 2, 2
- Peptidoglycan biosynthesis: 2, 4
- adenosylcobalamin biosynthesis II (aerobic): 2, 2
- Butanoate metabolism: 2, 6
- Transport, Nuclear: 2, 1
- long-chain fatty acid activation: 2, 4
- nucleoside and nucleotide degradation (archaea): 2, 3
- Cofactor and Prosthetic Group Biosynthesis: 2, 6
- lactate biosynthesis (archaea): 2, 4
- methanogenesis from trimethylamine: 2, 10
- reductive acetyl coenzyme A pathway I (homoacetogenic bacteria): 2, 12
- methanogenesis from H2 and CO2: 2, 24
- factor 420 biosynthesis: 2, 6
- methanogenesis from methanol: 2, 16
- methanogenesis from dimethylamine: 2, 16
- methanogenesis from methylamine: 2, 8
- coenzyme B/coenzyme M regeneration I (methanophenazine-dependent): 2, 36
- bis(guanylyl molybdenum cofactor) biosynthesis: 2, 2
- archaetidylinositol biosynthesis: 2, 1
- aminopropanol phosphate biosynthesis II: 2, 0
- coenzyme M biosynthesis I: 2, 0
- Biosynthesis of siderophore group nonribosomal peptides: 1, 2
- (aminomethyl)phosphonate degradation: 1, 4
- 2-deoxy-D-glucose 6-phosphate degradation: 1, 1
- Fatty Acid Degradation: 1, 2
- Steroid hormone biosynthesis: 1, 2
- L-lysine biosynthesis I: 1, 2
- Peptidoglycan Metabolism: 1, 4
- Synthesis and degradation of ketone bodies: 1, 2
- Cell Envelope Biosynthesis: 1, 2
- Ubiquinone and other terpenoid-quinone biosynthesis: 1, 5
- Respiration: 1, 2
- Oxidoreduction of electron transfer metabolites: 1, 4
- Starch and sucrose metabolism: 1, 4
- rubber biosynthesis: 1, 4
- Glutathione metabolism: 1, 2
- Tyrosine metabolism: 1, 2
- aerobic respiration I (cytochrome c): 1, 2
- phenylmercury acetate degradation: 1, 1
- Benzoate degradation: 1, 12
- TCA cycle: 1, 1
- Nucleotide Metabolism: 1, 2
- beta-Alanine metabolism: 1, 2
- Cofactor and Prosthetic Group Metabolism: 1, 4
- Fatty acid activation: 1, 4
- methanogenesis from acetate: 1, 4
- S-methyl-5'-thioadenosine degradation III: 1, 1
- methanogenesis from methanethiol: 1, 4
- superpathway of branched chain amino acid biosynthesis: 1, 2
- bis(tungstenpterin) cofactor biosynthesis: 1, 10
- ATP biosynthesis: 1, 18
- 6-hydroxymethyl-dihydropterin diphosphate biosynthesis II (Methanocaldococcus): 1, 2
- prenylated FMNH2 biosynthesis: 1, 2
- biotin biosynthesis II: 1, 2
- guanylyl molybdenum cofactor biosynthesis: 1, 2
- Entner-Doudoroff pathway III (semi-phosphorylative): 1, 2
- coenzyme M biosynthesis II: 1, 2
- thioredoxin pathway: 1, 6
- thiazole biosynthesis I (facultative anaerobic bacteria): 1, 2
- glycogen degradation I: 1, 2
- thiazole component of thiamine diphosphate biosynthesis I: 1, 3
- L-pyrrolysine biosynthesis: 1, 2
- Tryptophan metabolism: 1, 0
- Nucleotide Salvage Pathway: 1, 0
- L-lysine degradation VII: 1, 0
- Threonine and Lysine Metabolism: 1, 0
- Coenzyme M Biosynthesis: 1, 0
- Coenzyme B Biosynthesis: 1, 0
- Cysteine Metabolism: 1, 0
- L-lysine degradation VI: 1, 0

Biomass reaction GramNegativeBiomass: 0.0332 DNA + 0.6256 Protein + 0.2202 mRNA + 0.00548423 CoM + 0.00548423 5-O-({[(2S)-1-{[(1S)-1-carboxylato-4-{[(1S)-1-carboxylato-4-{[(1S)-1,3-dicarboxylatopropyl]amino}-4-oxobutyl]amino}-4-oxobutyl]amino}-1-oxopropan-2-yl]oxy}phosphinato)-1-deoxy-1-(8-hydroxy-2,4-dioxo-2H-pyrimido[4,5-b]quinolin-3-id-10(4H)-yl)-D-ribitol + 0.00548423 Calomide + 0.00548423 HTP + 0.00548423 Tetrahydrofolate + 0.00548423 Acetyl-CoA + 0.00548423 CoA + 0.00548423 NAD + 0.00548423 NADH + 0.00548423 NADP + 0.00548423 NADPH + 0.00548423 Succinyl-CoA + 0.00548423 methanofuran b + 0.00548423 Putrescine + 0.00548423 Spermidine + 0.00548423 ACP + 0.0106068 2,3-bis-O-geranylgeranyl-sn-glycero-1-phosphoethanolamine + 0.0106068 (2S)-2,3-bis{[(3R,7R,11R)-3,7,11,15-tetramethylhexadecyl]oxy}propyl (1S,2R,3S,4S,5R,6R)-2,3,4,6-tetrahydroxy-5-(phosphonatooxy)cyclohexyl phosphate + 0.0106068 2,3-O-diphytanyl-sn-glycero-1-phospho-myo-inositol + 0.0106068 2,3-O-phytanyl-sn-glycero-1-phosphoethanolamine + 0.0106068 (2S,8S,12E,16E,20E)-2-azaniumyl-13,17,21,25-tetramethyl-5-oxido-8-{[(2E,6E,10E)-3,7,11,15-tetramethylhexadeca-2,6,10,14-tetraen-1-yl]oxy}-4,6,10-trioxa-5-phosphahexacosa-12,16,20,24-tetraen-1-oate 5-oxide + 0.0106068 (2S,8S,13R,17R,21R)-2-azaniumyl-13,17,21,25-tetramethyl-5-oxido-8-{[(3R,7R,11R)-3,7,11,15-tetramethylhexadecyl]oxy}-4,6,10-trioxa-5-phosphahexacosan-1-oate 5-oxide + 0.00432681 UDP-glucose + 0.00432681 UDP-galactose + 0.00432681 UDP-N-acetyl-D-galactosamine + 0.00432681 UDPglucuronate + 40 ATP + 40 H2O => 0.00548423 Dimethylbenzimidazole + 0.00548423 Cobinamide + 39.9945 ADP + 0.00548423 apo-ACP + 39.9945 Phosphate + 40 H+ + Biomass